Naphthalene degradation in Thermodesulfovibrio yellowstonii (strain ATCC 51303 / DSM 11347 / YP87)
Subsystem of Path2Models BMID000000141137, a genome-scale metabolic model of Thermodesulfovibrio yellowstonii (strain ATCC 51303 / DSM 11347 / YP87). It holds 2 reactions and 1 gene.
The model assigns no subsystems; reactions are grouped by the KEGG pathway of their KEGG reaction, so a group may be only a fragment of its pathway. Arrows are two-way because the pipeline did not curate directions.

1. 1-hydroxymethylnaphthalene:NAD+ oxidoreductase, EC 1.1.1.1
   H(+) + NADH(2-) + 1-naphthaldehyde <-> (1-naphthyl)methanol + NAD(+)  (intracellular)
   Genes: THEYE_RS03450

2. (2-naphthyl)methanol:NAD+ oxidoreductase, EC 1.1.1.1, 1.1.1.90
   H(+) + NADH(2-) + 2-naphthaldehyde <-> (2-naphthyl)methanol + NAD(+)  (intracellular)
   Genes: THEYE_RS03450